Valine, leucine and isoleucine degradation in Streptococcus parasanguinis FW213
Subsystem of Path2Models BMID000000142549, a genome-scale metabolic model of Streptococcus parasanguinis FW213. It holds 11 reactions and 7 genes.
The model assigns no subsystems; reactions are grouped by the KEGG pathway of their KEGG reaction, so a group may be only a fragment of its pathway. Arrows are two-way because the pipeline did not curate directions.

- H(+) + CoA + (3S)-3-hydroxy-3-methylglutaryl-CoA(5-) ⇌ acetoacetyl-CoA(4-) + H2O + acetyl-CoA(4-) in the intracellular. acetyl-CoA:acetoacetyl-CoA C-acetyltransferase (thioester-hydrolysing, carboxymethyl-forming) (EC 2.3.3.10, 4.1.3.5), encoded by Spaf_1821. KEGG R01978.
- H2O + L-isoleucine zwitterion + dioxygen ⇌ NH4(+) + hydrogen peroxide + (S)-3-methyl-2-oxovalerate in the intracellular. L-Isoleucine:oxygen oxidoreductase (deaminating) (EC 1.4.3.2), encoded by Spaf_0972. KEGG R02197.
- 2-oxoglutarate + L-isoleucine zwitterion ⇌ (S)-3-methyl-2-oxovalerate + L-glutamate in the intracellular. L-Isoleucine:2-oxoglutarate aminotransferase (EC 2.6.1.42, 2.6.1.67), encoded by Spaf_0972. KEGG R02199.
- 2 H(+) + (S)-3-methyl-2-oxovalerate + Thiamine diphosphate ⇌ CO(2) + 2-Methyl-1-hydroxybutyl-TPP in the intracellular. R07603 (EC 1.2.4.4), encoded by Spaf_1060. KEGG R07603.
- H(+) + [Dihydrolipoyllysine-residue (2-methylpropanoyl)transferase] S-(2-methylbutanoyl)dihydrolipoyllysine + Thiamine diphosphate ⇌ 2-Methyl-1-hydroxybutyl-TPP + Enzyme N6-(lipoyl)lysine in the intracellular. R07604 (EC 1.2.4.4), encoded by Spaf_1060. KEGG R07604.
- H(+) + NADH(2-) + Enzyme N6-(lipoyl)lysine ⇌ dihydrolipoylprotein + NAD(+) in the intracellular. enzyme N6-(dihydrolipoyl)lysine:NAD+ oxidoreductase (EC 1.8.1.4), encoded by Spaf_1060 or Spaf_1061 or Spaf_1062 or Spaf_1063. KEGG R07618.
- dihydrolipoylprotein + 2-methylbutanoyl-CoA ⇌ CoA + [Dihydrolipoyllysine-residue (2-methylpropanoyl)transferase] S-(2-methylbutanoyl)dihydrolipoyllysine in the intracellular. (S)-2-methylbutanoyl-CoA:enzyme N6-(dihydrolipoyl)lysine S-(2-methylbutanoyl)transferase (EC 2.3.1.168), encoded by Spaf_1060. KEGG R03174.
- H(+) + NADH(2-) + NH4(+) + 4-methyl-2-oxopentanoate ⇌ L-leucine zwitterion + H2O + NAD(+) in the intracellular. L-leucine:NAD+ oxidoreductase (deaminating) (EC 1.4.1.9), encoded by Spaf_0972. KEGG R01088.
- 4-methyl-2-oxopentanoate + L-glutamate ⇌ L-leucine zwitterion + 2-oxoglutarate in the intracellular. L-Leucine:2-oxoglutarate aminotransferase (EC 2.6.1.42, 2.6.1.6, 2.6.1.67), encoded by Spaf_0972. KEGG R01090.
- 3-methyl-2-oxobutanoate + L-glutamate ⇌ L-valine zwitterion + 2-oxoglutarate in the intracellular. L-Valine:2-oxoglutarate aminotransferase (EC 2.6.1.42, 2.6.1.6), encoded by Spaf_0972 or Spaf_1661. KEGG R01214.
- H(+) + NADH(2-) + NH4(+) + 3-methyl-2-oxobutanoate ⇌ L-valine zwitterion + H2O + NAD(+) in the intracellular. L-Valine:NAD+ oxidoreductase(deaminating) (EC 1.4.1.23, 1.4.1.9), encoded by Spaf_0972 or Spaf_1661. KEGG R01434.